One subsystem of Path2Models BMID000000142797, a genome-scale metabolic model of Pectobacterium sp. (strain SCC3193): 2 reactions and 2 genes.
The model assigns no subsystems; reactions are grouped by the KEGG pathway of their KEGG reaction, so a group may be only a fragment of its pathway. Arrows are two-way because the pipeline did not curate directions.

- 3-Hydroxy-2,6-dimethyl-5-methylene-heptanoyl-CoA ⇌ trans-2-Methyl-5-isopropylhexa-2,5-dienoyl-CoA + H2O in the intracellular. trans-2-Methyl-5-isopropylhexa-2,5-dienoyl-CoA hydro-lyase (EC 4.2.1.17), encoded by W5S_1328 or W5S_4403. KEGG R06412.
- 3-Hydroxy-2,6-dimethyl-5-methylene-heptanoyl-CoA ⇌ cis-2-Methyl-5-isopropylhexa-2,5-dienoyl-CoA + H2O in the intracellular. cis-2-Methyl-5-isopropylhexa-2,5-dienoyl-CoA hydro-lyase (EC 4.2.1.17), encoded by W5S_1328 or W5S_4403. KEGG R06411.

Subsystem: Limonene and pinene degradation